One subsystem of iJN1463_naringeninB12 (ivanmm25/FLYCOP_tools), a genome-scale metabolic model of Pseudomonas putida KT2440: 18 reactions and 18 genes.
The model file names no subsystems; reactions are grouped by the subsystem or pathway that their identifiers have in BiGG, VMH, KEGG or MetaCyc, so a group may be only a fragment of its pathway.

1. Phosphoribosylpyrophosphate synthetase, EC 2.7.6.1
   ATP + Alpha-D-Ribose 5-phosphate <=> AMP + H+ + 5-Phospho-alpha-D-ribose 1-diphosphate  (cytosol)
   Genes: PP_0722

2. ATP phosphoribosyltransferase, EC 2.4.2.17
   ATP + 5-Phospho-alpha-D-ribose 1-diphosphate => Diphosphate + 1-(5-Phosphoribosyl)-ATP  (cytosol)
   Genes: PP_0965 and PP_4890

3. Phosphoribosyl-ATP pyrophosphatase, EC 3.6.1.31
   H2O + 1-(5-Phosphoribosyl)-ATP => H+ + Diphosphate + 1-(5-Phosphoribosyl)-AMP  (cytosol)
   Genes: PP_5015

4. Phosphoribosyl-AMP cyclohydrolase, EC 3.5.4.19
   H2O + 1-(5-Phosphoribosyl)-AMP => 1-(5-Phosphoribosyl)-5-[(5-phosphoribosylamino)methylideneamino]imidazole-4-carboxamide  (cytosol)
   Genes: PP_5014

5. 1-(5-phosphoribosyl)-5-[(5-phosphoribosylamino)methylideneamino)imidazole-4-carboxamide isomerase, EC 5.3.1.16
   1-(5-Phosphoribosyl)-5-[(5-phosphoribosylamino)methylideneamino]imidazole-4-carboxamide <=> 5-[(5-phospho-1-deoxyribulos-1-ylamino)methylideneamino]-1-(5-phosphoribosyl)imidazole-4-carboxamide  (cytosol)
   Genes: PP_0292

6. Imidazole-glycerol-3-phosphate synthase, EC 2.4.2.-, 4.1.3.-, 4.3.2.
   L-Glutamine + 5-[(5-phospho-1-deoxyribulos-1-ylamino)methylideneamino]-1-(5-phosphoribosyl)imidazole-4-carboxamide => 5-Amino-1-(5-Phospho-D-ribosyl)imidazole-4-carboxamide + D-erythro-1-(Imidazol-4-yl)glycerol 3-phosphate + L-Glutamate + H+  (cytosol)
   Genes: PP_0293 and PP_0290

7. Imidazoleglycerol-phosphate dehydratase, EC 4.2.1.19
   D-erythro-1-(Imidazol-4-yl)glycerol 3-phosphate => 3-(Imidazol-4-yl)-2-oxopropyl phosphate + H2O  (cytosol)
   Genes: PP_0289

8. Histidinol-phosphate transaminase, EC 2.6.1.9
   L-Glutamate + 3-(Imidazol-4-yl)-2-oxopropyl phosphate => 2-Oxoglutarate + L-Histidinol phosphate  (cytosol)
   Genes: PP_0967

9. Histidinol-phosphatase, EC 3.1.3.15
   H2O + L-Histidinol phosphate => L-Histidinol + Phosphate  (cytosol)
   Genes: PP_0059

10. Histidinol dehydrogenase, EC 1.1.1.23
   H2O + L-Histidinol + 2 NAD+ => 3 H+ + L-Histidine + 2 NADH  (cytosol)
   Genes: PP_0966

11. Histidase r, EC 4.3.1.3
   L-Histidine => Ammonium + Urocanate  (cytosol)
   Genes: PP_5032

12. Urocanase, EC 4.2.1.49
   H2O + Urocanate => 4-Imidazolone-5-propanoate  (cytosol)
   Genes: PP_5033

13. Imidazolonepropionase, EC 3.5.2, 3.5.2.7
   4-Imidazolone-5-propanoate + H2O => N-Formimidoyl-L-glutamate + H+  (cytosol)
   Genes: PP_5030

14. N formimino L glutamate inimohydrolase
   N-Formimidoyl-L-glutamate + H+ + H2O => N-Formyl-L-glutamate + Ammonium  (cytosol)
   Genes: PP_5036

15. N Formyl L glutamate amidohydrolase
   N-Formyl-L-glutamate + H2O => Formate + L-Glutamate  (cytosol)
   Genes: PP_5029

16. Histidinol dehydrogenase, cytosol, EC 1.1.1.23
   H2O + L-Histidinol + 2 NAD+ => 4 H+ + L-Histidine + 2 NADH  (cytosol)
   Genes: PP_0966

17. 1-(5-phosphoribosyl)-5-[(5-phosphoribosylamino)methylideneamino)imidazole-4-carboxamide isomerase, EC 5.3.1.16
   1-(5-Phosphoribosyl)-5-[(5-phosphoribosylamino)methylideneamino]imidazole-4-carboxamide => 5-[(5-phospho-1-deoxyribulos-1-ylamino)methylideneamino]-1-(5-phosphoribosyl)imidazole-4-carboxamide  (cytosol)
   Genes: PP_0292 or PP_0293

18. Phosphoribosyl-AMP cyclohydrolase, EC 3.5.4.19
   H2O + 1-(5-Phosphoribosyl)-AMP => 1-(5-Phosphoribosyl)-5-[(5-phosphoribosylamino)methylideneamino]imidazole-4-carboxamide  (cytosol)
   Genes: PP_3320 or PP_5014

Genes: PP_5036, PP_5032, PP_0966, PP_0059, PP_0967, PP_0293, PP_0290, PP_0289, PP_5030, PP_5029, PP_5014, PP_5015, PP_0292, PP_0722, PP_5033, PP_3320, PP_0965, PP_4890

Subsystem: Histidine metabolism